1359155.3 (emmamglass/Bacterial_Pathogens_GENRE_Database): Valine, leucine and isoleucine degradation
Organism: Anaplasma phagocytophilum str. ApWI1
10 reactions and 4 genes.
The model file names no subsystems; reactions are grouped by the subsystem or pathway that their identifiers have in BiGG, VMH, KEGG or MetaCyc, so a group may be only a fragment of its pathway.
Gene identifiers with a prefix, such as aph:APH_0364, appear to be sequence matches in KEGG and can belong to other species.

1. Propionyl-Coa Carboxylase, EC 6.4.1.3
   Propionyl-CoA + ATP + H2CO3 => D-methylmalonyl-CoA + ADP + Phosphate + H+  (cytosol)
   Genes: aph:APH_0364 or aph:APH_0415

2. (S)-3-Hydroxyisobutyryl-CoA hydro-lyase, EC 4.2.1.17
   Methacrylyl-CoA + H2O <=> (S)-3-Hydroxyisobutyryl-CoA  (cytosol)
   Genes: dex:HWD60_13890

3. Enoyl-Coa Hydratase, 3-Hydroxyisovaleryl-Coa Forming, EC 4.2.1.17
   Dimethylacryloyl-CoA + H2O <=> 3-Hydroxyisovaleryl-CoA  (cytosol)
   Genes: dex:HWD60_13890

4. Unsaturated Acyl-Coa Hydratase, EC 4.2.1.17
   2-methyl-3-hydroxy-butyryl-CoA <=> Tiglyl-CoA + H2O  (cytosol)
   Genes: dex:HWD60_13890

5. 3-methyl-2-oxobutanoate dehydrogenase, 4-Methyl-2-oxopentanoate transforming, EC 1.2.4.4
   4MOP + TPP + H+ <=> 3-Methyl-1-hydroxybutyl-TPP + CO2  (cytosol)
   Genes: phm:PSMK_10410

6. rxn07433, EC 1.2.4.4
   Lipoamide + 3-Methyl-1-hydroxybutyl-TPP <=> S-(3-Methylbutanoyl)-dihydrolipoamide-E + TPP + H+  (cytosol)
   Genes: phm:PSMK_10410

7. rxn07435, EC 1.2.4.4
   2-Methyl-1-hydroxybutyl-TPP + Lipoamide <=> S-(2-Methylbutanoyl)-dihydrolipoamide-E + TPP + H+  (cytosol)
   Genes: phm:PSMK_10410

8. 3-methyl-2-oxobutanoate dehydrogenase, 3-Methyl-2-oxopentanoate transforming, EC 1.2.4.4
   3MOP + TPP + H+ <=> CO2 + 2-Methyl-1-hydroxybutyl-TPP  (cytosol)
   Genes: phm:PSMK_10410

9. 3-methyl-2-oxobutanoate dehydrogenase, 2-Methyl-1-hydroxypropyl-ThPP transforming, EC 1.2.4.4
   2-Methyl-1-hydroxypropyl-TPP + Lipoamide <=> TPP + S-(2-Methylpropionyl)-dihydrolipoamide  (cytosol)
   Genes: phm:PSMK_10410

10. 3-methyl-2-oxobutanoate dehydrogenase, EC 1.2.4.4
   TPP + H+ + 3-Methyl-2-oxobutanoate <=> CO2 + 2-Methyl-1-hydroxypropyl-TPP  (cytosol)
   Genes: phm:PSMK_10410